Metabolic pathways - Brucella melitensis bv. 1 16M (part 3 of 8)
KEGG pathway bmel01100
Organism: Brucella melitensis bv. 1 16M (Prokaryotes > Bacteria > Alphaproteobacteria > Brucella)
Genes are placed on KEGG's reference pathway by orthology. The organism may not use every step.

Leucine biosynthesis, 2-oxoisovalerate => 2-oxoisocaproate (module M00432, complete in this genome):
Step 2: alpha-Isopropylmalate => (2R,3S)-3-Isopropylmalate. alpha-Isopropylmalate <=> 2-Isopropylmaleate + H2O (R03968, EC 4.2.1.33). Catalysed by 3-isopropylmalate/(R)-2-methylmalate dehydratase large subunit: leuC (DK63_1278); 3-isopropylmalate/(R)-2-methylmalate dehydratase small subunit: leuD (DK63_2826). Then: (2R,3S)-3-Isopropylmalate <=> 2-Isopropylmaleate + H2O (R04001, EC 4.2.1.33). Catalysed by 3-isopropylmalate/(R)-2-methylmalate dehydratase large subunit: leuC; 3-isopropylmalate/(R)-2-methylmalate dehydratase small subunit: leuD.
Step 3: (2R,3S)-3-Isopropylmalate <=> 4-Methyl-2-oxopentanoate. (2R,3S)-3-Isopropylmalate + NAD+ <=> (2S)-2-Isopropyl-3-oxosuccinate + NADH + H+ (R04426, EC 1.1.1.85). Catalysed by 3-isopropylmalate dehydrogenase: leuB (DK63_2833). Then: 4-Methyl-2-oxopentanoate + CO2 <=> (2S)-2-Isopropyl-3-oxosuccinate (R01652). Non-enzymatic.

Fatty acid biosynthesis, initiation (module M00082, complete in this genome):
Step 1: Acetyl-CoA <=> Malonyl-CoA. ATP + Acetyl-CoA + HCO3- <=> ADP + Orthophosphate + Malonyl-CoA (R00742, EC 6.4.1.2). Catalysed by acetyl-CoA carboxylase, biotin carboxylase subunit: accC (DK63_351); acetyl-CoA carboxylase carboxyl transferase subunit alpha: accA (DK63_1393); acetyl-CoA carboxylase carboxyl transferase subunit beta: accD (DK63_1471); acetyl-CoA carboxylase biotin carboxyl carrier protein: accB (DK63_352).
Step 2: Malonyl-CoA <=> Malonyl-[acyl-carrier protein]. Malonyl-CoA + Acyl-carrier protein <=> CoA + Malonyl-[acyl-carrier protein] (R01626, EC 2.3.1.39). Catalysed by [acyl-carrier-protein] S-malonyltransferase: fabD (DK63_2011).
Step 3: From the substrate of step 1: Acetyl-CoA <=> Acetyl-[acyl-carrier protein]. Reaction R01624. No gene is listed for this step.
Step 4: Acetyl-[acyl-carrier protein] + Malonyl-[acyl-carrier protein] <=> Acetoacetyl-[acp]. Reaction R04355 (DK63_1533, fabF, DK63_301, DK63_302), as in step 1 of module M00083.
  Alternative to steps 3-4: Acetyl-CoA + Malonyl-[acyl-carrier protein] <=> Acetoacetyl-[acp]. Acetyl-CoA + Malonyl-[acyl-carrier protein] <=> Acetoacetyl-[acp] + CoA + CO2 (R10707, EC 2.3.1.180). Catalysed by 3-oxoacyl-[acyl-carrier-protein] synthase III: fabH (DK63_229), DK63_2468.

Lipoic acid biosynthesis, plants and bacteria, octanoyl-ACP => dihydrolipoyl-E2/H (module M00881, complete in this genome):
Step 1: Octanoyl-[acp] <=> [Lipoyl-carrier protein E2]-N6-octanoyl-L-lysine. Octanoyl-[acp] + Lipoyl-carrier protein E2 <=> [Lipoyl-carrier protein E2]-N6-octanoyl-L-lysine + Acyl-carrier protein (R12427, EC 2.3.1.181). Catalysed by lipoyl(octanoyl) transferase: lipB (DK63_2564).
Step 2: [Lipoyl-carrier protein E2]-N6-octanoyl-L-lysine <=> Enzyme N6-(dihydrolipoyl)lysine. [Lipoyl-carrier protein E2]-N6-octanoyl-L-lysine + [Fe-S] cluster scaffold protein carrying a [4Fe-4S]2+ cluster + 2 S-Adenosyl-L-methionine + 2 Reduced [2Fe-2S] ferredoxin + 8 H+ <=> Enzyme N6-(dihydrolipoyl)lysine + [Fe-S] cluster scaffold protein + 2 Hydrogen sulfide + 4 Fe2+ + 2 L-Methionine + 2 5'-Deoxyadenosine + 2 Oxidized [2Fe-2S] ferredoxin (R12423, EC 2.8.1.8). Catalysed by lipoyl synthase: lipA (DK63_562).
Step 3: From the substrate of step 1: Octanoyl-[acp] <=> [Glycine cleavage system H]-N6-octanoyl-L-lysine. Octanoyl-[acp] + Glycine cleavage system H <=> [Glycine cleavage system H]-N6-octanoyl-L-lysine + Acyl-carrier protein (R12428, EC 2.3.1.181). Catalysed by lipoyl(octanoyl) transferase: lipB.
Step 4: [Glycine cleavage system H]-N6-octanoyl-L-lysine <=> Dihydrolipoylprotein. [Glycine cleavage system H]-N6-octanoyl-L-lysine + [Fe-S] cluster scaffold protein carrying a [4Fe-4S]2+ cluster + 2 S-Adenosyl-L-methionine + 2 Reduced [2Fe-2S] ferredoxin + 8 H+ <=> Dihydrolipoylprotein + [Fe-S] cluster scaffold protein + 2 Hydrogen sulfide + 4 Fe2+ + 2 L-Methionine + 2 5'-Deoxyadenosine + 2 Oxidized [2Fe-2S] ferredoxin (R12424, EC 2.8.1.8). Catalysed by lipoyl synthase: lipA.

Guanine ribonucleotide degradation, GMP => Urate (module M00959, complete in this genome):
Step 1: GMP <=> Guanosine. GMP + H2O <=> Guanosine + Orthophosphate (R01227, EC 3.1.3.5). Catalysed by 5'/3'-nucleotidase: surE.
Step 2: Guanosine <=> Guanine. Guanosine + Orthophosphate <=> Guanine + alpha-D-Ribose 1-phosphate (R02147, EC 2.4.2.1). Catalysed by purine-nucleoside/S-methyl-5'-thioadenosine phosphorylase / adenosine deaminase: DK63_936.
Step 3: Guanine <=> Xanthine. Guanine + H2O <=> Xanthine + Ammonia (R01676, EC 3.5.4.3). Catalysed by guanine deaminase: guaD (DK63_1920).
Step 4: Xanthine <=> Urate. Reaction R02103 (xdhA, xdhB), as in step 7 of module M00958.

Serine biosynthesis, glycerate-3P => serine (module M00020, complete in this genome):
Step 1: 3-Phospho-D-glycerate <=> 3-Phosphonooxypyruvate. 3-Phospho-D-glycerate + NAD+ <=> 3-Phosphonooxypyruvate + NADH + H+ (R01513, EC 1.1.1.95). Catalysed by D-3-phosphoglycerate dehydrogenase / 2-oxoglutarate reductase: serA (DK63_1085), DK63_2435.
Step 2: 3-Phosphonooxypyruvate <=> O-Phospho-L-serine. O-Phospho-L-serine + 2-Oxoglutarate <=> 3-Phosphonooxypyruvate + L-Glutamate (R04173, EC 2.6.1.52). Catalysed by phosphoserine aminotransferase: DK63_1086.
Step 3: O-Phospho-L-serine <=> L-Serine. O-Phospho-L-serine + H2O <=> L-Serine + Orthophosphate (R00582, EC 3.1.3.3). Catalysed by phosphoserine phosphatase: serB (DK63_810).

Proline biosynthesis, glutamate => proline (module M00015, complete in this genome):
Step 1: L-Glutamate <=> L-Glutamyl 5-phosphate. ATP + L-Glutamate <=> ADP + L-Glutamyl 5-phosphate (R00239, EC 2.7.2.11). Catalysed by glutamate 5-kinase: proB (DK63_1223).
Step 2: L-Glutamyl 5-phosphate <=> L-Glutamate 5-semialdehyde. L-Glutamate 5-semialdehyde + Orthophosphate + NADP+ <=> L-Glutamyl 5-phosphate + NADPH + H+ (R03313, EC 1.2.1.41). Catalysed by glutamate-5-semialdehyde dehydrogenase: proA (DK63_1222).
Step 3: L-Glutamate 5-semialdehyde <=> (S)-1-Pyrroline-5-carboxylate. L-Glutamate 5-semialdehyde <=> (S)-1-Pyrroline-5-carboxylate + H2O (R03314). Non-enzymatic.
Step 4: (S)-1-Pyrroline-5-carboxylate <=> L-Proline. L-Proline + NADP+ <=> (S)-1-Pyrroline-5-carboxylate + NADPH + H+ (R01251, EC 1.5.1.2). Catalysed by pyrroline-5-carboxylate reductase: proC (DK63_2734).

Propanoyl-CoA metabolism, propanoyl-CoA => succinyl-CoA (module M00741, complete in this genome):
Step 1: Propanoyl-CoA <=> (S)-Methylmalonyl-CoA. ATP + Propanoyl-CoA + HCO3- <=> ADP + Orthophosphate + (S)-Methylmalonyl-CoA (R01859, EC 6.4.1.3). Catalysed by propionyl-CoA carboxylase alpha subunit: pccA (DK63_623); propionyl-CoA carboxylase beta subunit: pccB (DK63_622).
Step 2: (S)-Methylmalonyl-CoA <=> (R)-Methylmalonyl-CoA. (R)-Methylmalonyl-CoA <=> (S)-Methylmalonyl-CoA (R02765, EC 5.1.99.1). Catalysed by methylmalonyl-CoA/ethylmalonyl-CoA epimerase: mce (DK63_271).
Step 3: (R)-Methylmalonyl-CoA <=> Succinyl-CoA (R00833, EC 5.4.99.2). Catalysed by methylmalonyl-CoA mutase: DK63_624.

UDP-Glc biosynthesis, Glc => UDP-Glc (module M00549, complete in this genome):
Step 1: alpha-D-Glucose <=> alpha-D-Glucose 6-phosphate. ATP + alpha-D-Glucose <=> ADP + alpha-D-Glucose 6-phosphate (R01786, EC 2.7.1.2). Catalysed by glucokinase: glk (DK63_2990).
Step 2: alpha-D-Glucose 6-phosphate <=> D-Glucose 1-phosphate. D-Glucose 1-phosphate <=> alpha-D-Glucose 6-phosphate (R00959, EC 5.4.2.2). Catalysed by phosphoglucomutase: pgm (DK63_1602).
Step 3: D-Glucose 1-phosphate <=> UDP-glucose. UTP + D-Glucose 1-phosphate <=> Diphosphate + UDP-glucose (R00289, EC 2.7.7.9). Catalysed by UTP--glucose-1-phosphate uridylyltransferase: galU (DK63_2096).

Betaine biosynthesis, choline => betaine (module M00555, complete in this genome):
Step 1: Choline <=> Betaine aldehyde. Choline + Acceptor <=> Betaine aldehyde + Reduced acceptor (R01025, EC 1.1.99.1). Catalysed by choline dehydrogenase: DK63_22.
Step 2: Betaine aldehyde <=> Betaine. Betaine aldehyde + NAD+ + H2O <=> Betaine + NADH + 2 H+ (R02565, EC 1.2.1.8). Catalysed by betaine-aldehyde dehydrogenase: betB (DK63_21). Alternatively: Betaine aldehyde + NADP+ + H2O <=> Betaine + NADPH + 2 H+ (R02566, EC 1.2.1.8). Catalysed by betaine-aldehyde dehydrogenase: betB.

Phosphatidylcholine (PC) biosynthesis, PE => PC (module M00091, complete in this genome):
Step 1: Phosphatidylethanolamine <=> Phosphatidyl-N-methylethanolamine. S-Adenosyl-L-methionine + Phosphatidylethanolamine <=> S-Adenosyl-L-homocysteine + Phosphatidyl-N-methylethanolamine (R02056, EC 2.1.1.17). Catalysed by phosphatidylethanolamine/phosphatidyl-N-methylethanolamine N-methyltransferase: DK63_1491.
Step 2: Phosphatidyl-N-methylethanolamine <=> Phosphatidyl-N-dimethylethanolamine. S-Adenosyl-L-methionine + Phosphatidyl-N-methylethanolamine <=> S-Adenosyl-L-homocysteine + Phosphatidyl-N-dimethylethanolamine (R03424, EC 2.1.1.71). Catalysed by phosphatidylethanolamine/phosphatidyl-N-methylethanolamine N-methyltransferase: DK63_1491.
Step 3: Phosphatidyl-N-dimethylethanolamine <=> Phosphatidylcholine. S-Adenosyl-L-methionine + Phosphatidyl-N-dimethylethanolamine <=> S-Adenosyl-L-homocysteine + Phosphatidylcholine (R01320, EC 2.1.1.71). Catalysed by phosphatidylethanolamine/phosphatidyl-N-methylethanolamine N-methyltransferase: DK63_1491.

Phosphatidylethanolamine (PE) biosynthesis, PA => PS => PE (module M00093, complete in this genome):
Step 1: Phosphatidate <=> CDP-diacylglycerol. CTP + Phosphatidate <=> Diphosphate + CDP-diacylglycerol (R01799, EC 2.7.7.41). Catalysed by phosphatidate cytidylyltransferase: DK63_592.
Step 2: CDP-diacylglycerol <=> Phosphatidylserine. CDP-diacylglycerol + L-Serine <=> CMP + Phosphatidylserine (R01800, EC 2.7.8.8). Catalysed by CDP-diacylglycerol---serine O-phosphatidyltransferase: pssA (DK63_2000).
Step 3: Phosphatidylserine <=> Phosphatidylethanolamine. Phosphatidylserine <=> Phosphatidylethanolamine + CO2 (R02055, EC 4.1.1.65). Catalysed by phosphatidylserine decarboxylase: DK63_1999.

Arginine biosynthesis, ornithine => arginine (module M00844, complete in this genome):
Step 1: Carbamoyl phosphate + L-Ornithine <=> L-Citrulline. Carbamoyl phosphate + L-Ornithine <=> Orthophosphate + L-Citrulline (R01398, EC 2.1.3.3). Catalysed by ornithine carbamoyltransferase: argF (DK63_1871).
Step 2: L-Citrulline + L-Aspartate <=> N-(L-Arginino)succinate. ATP + L-Citrulline + L-Aspartate <=> AMP + Diphosphate + N-(L-Arginino)succinate (R01954, EC 6.3.4.5). Catalysed by argininosuccinate synthase: argG (DK63_1618).
Step 3: N-(L-Arginino)succinate <=> L-Arginine + Fumarate. N-(L-Arginino)succinate <=> Fumarate + L-Arginine (R01086, EC 4.3.2.1). Catalysed by argininosuccinate lyase: argH (DK63_1346).

UDP-Xyl/L-Ara biosynthesis, UDP-Glc => UDP-Xyl => UDP-L-Ala (module M00997, complete in this genome):
Step 1: UDP-glucose <=> UDP-glucuronate. UDP-glucose + H2O + 2 NAD+ <=> UDP-glucuronate + 2 NADH + 2 H+ (R00286, EC 1.1.1.22). Catalysed by UDPglucose 6-dehydrogenase: DK63_2518.
Step 2: UDP-glucuronate <=> UDP-D-xylose. UDP-glucuronate <=> UDP-D-xylose + CO2 (R01384, EC 4.1.1.35). Catalysed by UDP-glucuronate decarboxylase: DK63_2514.
Step 3: UDP-D-xylose <=> UDP-L-arabinose. UDP-L-arabinose <=> UDP-D-xylose (R01473, EC 5.1.3.5). Catalysed by UDP-arabinose 4-epimerase: galE (DK63_2515).

Cysteine biosynthesis, serine => cysteine (module M00021, complete in this genome):
Step 1: L-Serine <=> O-Acetyl-L-serine. L-Serine + Acetyl-CoA <=> O-Acetyl-L-serine + CoA (R00586, EC 2.3.1.30). Catalysed by serine O-acetyltransferase: cysE (DK63_692).
Step 2: O-Acetyl-L-serine + Hydrogen sulfide <=> L-Cysteine. O-Acetyl-L-serine + Hydrogen sulfide <=> L-Cysteine + Acetate (R00897, EC 2.5.1.47). Catalysed by cysteine synthase: cysK (DK63_1333), DK63_489.

Polyamine biosynthesis, arginine => ornithine => putrescine (module M00134, complete in this genome):
Step 1: L-Arginine <=> L-Ornithine. L-Arginine + H2O <=> L-Ornithine + Urea (R00551, EC 3.5.3.1). Catalysed by arginase: rocF (DK63_2842).
Step 2: L-Ornithine <=> Putrescine. L-Ornithine <=> Putrescine + CO2 (R00670, EC 4.1.1.17). Catalysed by ornithine decarboxylase: DK63_2122.

Glutathione biosynthesis, glutamate => glutathione (module M00118, complete in this genome):
Step 1: L-Glutamate <=> gamma-L-Glutamyl-L-cysteine. ATP + L-Glutamate + L-Cysteine <=> ADP + Orthophosphate + gamma-L-Glutamyl-L-cysteine (R00894, EC 6.3.2.2). Catalysed by glutamate---cysteine ligase: DK63_2716.
Step 2: gamma-L-Glutamyl-L-cysteine <=> Glutathione. ATP + gamma-L-Glutamyl-L-cysteine + Glycine <=> ADP + Orthophosphate + Glutathione (R00497, EC 6.3.2.3). Catalysed by glutathione synthase: gshB (DK63_1495).

CAM (Crassulacean acid metabolism), light (module M00169, complete in this genome):
Step 1: (S)-Malate <=> Pyruvate + CO2. (S)-Malate + NADP+ <=> Pyruvate + CO2 + NADPH + H+ (R00216, EC 1.1.1.40). Catalysed by malate dehydrogenase (oxaloacetate-decarboxylating)(NADP+): DK63_1684, DK63_1685, dme (DK63_455).
Step 2: Pyruvate <=> Phosphoenolpyruvate. ATP + Pyruvate + Orthophosphate <=> AMP + Phosphoenolpyruvate + Diphosphate (R00206, EC 2.7.9.1). Catalysed by pyruvate, orthophosphate dikinase: ppdK (DK63_2052).

Proline degradation, proline => glutamate (module M00970, complete in this genome):
Step 1: L-Proline <=> (S)-1-Pyrroline-5-carboxylate. L-Proline + Quinone <=> (S)-1-Pyrroline-5-carboxylate + Hydroquinone (R01253, EC 1.5.5.2). Catalysed by RHH-type transcriptional regulator, proline utilization regulon repressor / proline dehydrogenase / delta 1-pyrroline-5-carboxylate dehydrogenase: DK63_2683.
Step 2: (S)-1-Pyrroline-5-carboxylate <=> L-Glutamate 5-semialdehyde. L-Glutamate 5-semialdehyde <=> (S)-1-Pyrroline-5-carboxylate + H2O (R03314). Non-enzymatic.
Step 3: L-Glutamate 5-semialdehyde <=> L-Glutamate. L-Glutamate 5-semialdehyde + NADP+ + H2O <=> L-Glutamate + NADPH + H+ (R13148, EC 1.2.1.88). Catalysed by RHH-type transcriptional regulator, proline utilization regulon repressor / proline dehydrogenase / delta 1-pyrroline-5-carboxylate dehydrogenase: DK63_2683.

beta-Oxidation (module M00087, partly present):
Step 1: Palmitoyl-CoA <=> trans-Hexadec-2-enoyl-CoA. Palmitoyl-CoA + FAD <=> trans-Hexadec-2-enoyl-CoA + FADH2 (R01279, EC 1.3.8.7). Catalysed by acyl-CoA dehydrogenase: DK63_2750.
Step 2: trans-Hexadec-2-enoyl-CoA <=> (S)-3-Hydroxyhexadecanoyl-CoA. (S)-3-Hydroxyhexadecanoyl-CoA <=> trans-Hexadec-2-enoyl-CoA + H2O (R04738, EC 4.2.1.17). Catalysed by enoyl-CoA hydratase: DK63_1546, DK63_2235, DK63_3046; 3-hydroxyacyl-CoA dehydrogenase / enoyl-CoA hydratase / 3-hydroxybutyryl-CoA epimerase: DK63_2746.
Step 3: (S)-3-Hydroxyhexadecanoyl-CoA <=> 3-Oxopalmitoyl-CoA. (S)-3-Hydroxyhexadecanoyl-CoA + NAD+ <=> 3-Oxopalmitoyl-CoA + NADH + H+ (R04737, EC 1.1.1.35). Catalysed by 3-hydroxyacyl-CoA dehydrogenase / enoyl-CoA hydratase / 3-hydroxybutyryl-CoA epimerase: DK63_2746.
Step 4: 3-Oxopalmitoyl-CoA <=> Tetradecanoyl-CoA + Acetyl-CoA. Reaction R03991. No gene is listed for this step.
Step 5: Tetradecanoyl-CoA <=> trans-Tetradec-2-enoyl-CoA. Tetradecanoyl-CoA + FAD <=> trans-Tetradec-2-enoyl-CoA + FADH2 (R03990, EC 1.3.8.7). Catalysed by acyl-CoA dehydrogenase: DK63_2750.
Step 6: trans-Tetradec-2-enoyl-CoA <=> (S)-3-Hydroxytetradecanoyl-CoA. (S)-3-Hydroxytetradecanoyl-CoA <=> trans-Tetradec-2-enoyl-CoA + H2O (R04740, EC 4.2.1.17). Catalysed by enoyl-CoA hydratase: DK63_1546, DK63_2235, DK63_3046; 3-hydroxyacyl-CoA dehydrogenase / enoyl-CoA hydratase / 3-hydroxybutyryl-CoA epimerase: DK63_2746.
Step 7: (S)-3-Hydroxytetradecanoyl-CoA <=> 3-Oxotetradecanoyl-CoA. (S)-3-Hydroxytetradecanoyl-CoA + NAD+ <=> 3-Oxotetradecanoyl-CoA + NADH (R04739, EC 1.1.1.35). Catalysed by 3-hydroxyacyl-CoA dehydrogenase / enoyl-CoA hydratase / 3-hydroxybutyryl-CoA epimerase: DK63_2746.
Step 8: 3-Oxotetradecanoyl-CoA <=> Lauroyl-CoA + Acetyl-CoA. Reaction R03858. No gene is listed for this step.
Step 9: Lauroyl-CoA <=> 2-trans-Dodecenoyl-CoA. Lauroyl-CoA + FAD <=> 2-trans-Dodecenoyl-CoA + FADH2 (R03857, EC 1.3.8.7). Catalysed by acyl-CoA dehydrogenase: DK63_2750.
Step 10: 2-trans-Dodecenoyl-CoA <=> (S)-3-Hydroxydodecanoyl-CoA. (S)-3-Hydroxydodecanoyl-CoA <=> 2-trans-Dodecenoyl-CoA + H2O (R04170, EC 4.2.1.17). Catalysed by enoyl-CoA hydratase: DK63_1546, DK63_2235, DK63_3046; 3-hydroxyacyl-CoA dehydrogenase / enoyl-CoA hydratase / 3-hydroxybutyryl-CoA epimerase: DK63_2746.
Step 11: (S)-3-Hydroxydodecanoyl-CoA <=> 3-Oxododecanoyl-CoA. (S)-3-Hydroxydodecanoyl-CoA + NAD+ <=> 3-Oxododecanoyl-CoA + NADH + H+ (R04741, EC 1.1.1.35). Catalysed by 3-hydroxyacyl-CoA dehydrogenase / enoyl-CoA hydratase / 3-hydroxybutyryl-CoA epimerase: DK63_2746.
Step 12: 3-Oxododecanoyl-CoA <=> Decanoyl-CoA + Acetyl-CoA. Reaction R04742. No gene is listed for this step.
Step 13: Decanoyl-CoA <=> trans-Dec-2-enoyl-CoA. Decanoyl-CoA + FAD <=> trans-Dec-2-enoyl-CoA + FADH2 (R04754, EC 1.3.8.7). Catalysed by acyl-CoA dehydrogenase: DK63_2750.
Step 14: trans-Dec-2-enoyl-CoA <=> (S)-Hydroxydecanoyl-CoA. (S)-Hydroxydecanoyl-CoA <=> trans-Dec-2-enoyl-CoA + H2O (R04744, EC 4.2.1.17). Catalysed by enoyl-CoA hydratase: DK63_1546, DK63_2235, DK63_3046; 3-hydroxyacyl-CoA dehydrogenase / enoyl-CoA hydratase / 3-hydroxybutyryl-CoA epimerase: DK63_2746.
Step 15: (S)-Hydroxydecanoyl-CoA <=> 3-Oxodecanoyl-CoA. Reaction R04743. No gene is listed for this step.
Step 16: 3-Oxodecanoyl-CoA <=> Octanoyl-CoA + Acetyl-CoA. Reaction R03778. No gene is listed for this step.
Step 17: Octanoyl-CoA <=> trans-Oct-2-enoyl-CoA. Octanoyl-CoA + FAD <=> trans-Oct-2-enoyl-CoA + FADH2 (R03777, EC 1.3.8.7). Catalysed by acyl-CoA dehydrogenase: DK63_2750.
Step 18: trans-Oct-2-enoyl-CoA <=> (S)-3-Hydroxyoctanoyl-CoA. (S)-3-Hydroxyoctanoyl-CoA <=> trans-Oct-2-enoyl-CoA + H2O (R04746, EC 4.2.1.17). Catalysed by enoyl-CoA hydratase: DK63_1546, DK63_2235, DK63_3046; 3-hydroxyacyl-CoA dehydrogenase / enoyl-CoA hydratase / 3-hydroxybutyryl-CoA epimerase: DK63_2746.
Step 19: (S)-3-Hydroxyoctanoyl-CoA <=> 3-Oxooctanoyl-CoA. (S)-3-Hydroxyoctanoyl-CoA + NAD+ <=> 3-Oxooctanoyl-CoA + NADH + H+ (R04745, EC 1.1.1.35). Catalysed by 3-hydroxyacyl-CoA dehydrogenase / enoyl-CoA hydratase / 3-hydroxybutyryl-CoA epimerase: DK63_2746.
Step 20: 3-Oxooctanoyl-CoA <=> Hexanoyl-CoA + Acetyl-CoA. Reaction R04747. No gene is listed for this step.
Step 21: Hexanoyl-CoA <=> trans-Hex-2-enoyl-CoA. Hexanoyl-CoA + FAD <=> trans-Hex-2-enoyl-CoA + FADH2 (R04751, EC 1.3.8.1, 1.3.8.7). Catalysed by butyryl-CoA dehydrogenase: DK63_2428; acyl-CoA dehydrogenase: DK63_2750.
Step 22: trans-Hex-2-enoyl-CoA <=> (S)-Hydroxyhexanoyl-CoA. (S)-Hydroxyhexanoyl-CoA <=> trans-Hex-2-enoyl-CoA + H2O (R04749, EC 4.2.1.17). Catalysed by enoyl-CoA hydratase: DK63_1546, DK63_2235, DK63_3046; 3-hydroxyacyl-CoA dehydrogenase / enoyl-CoA hydratase / 3-hydroxybutyryl-CoA epimerase: DK63_2746.
Step 23: (S)-Hydroxyhexanoyl-CoA <=> 3-Oxohexanoyl-CoA. (S)-Hydroxyhexanoyl-CoA + NAD+ <=> 3-Oxohexanoyl-CoA + NADH + H+ (R04748, EC 1.1.1.35). Catalysed by 3-hydroxyacyl-CoA dehydrogenase / enoyl-CoA hydratase / 3-hydroxybutyryl-CoA epimerase: DK63_2746.
Step 24: 3-Oxohexanoyl-CoA <=> Butanoyl-CoA + Acetyl-CoA. Acetyl-CoA + Butanoyl-CoA <=> CoA + 3-Oxohexanoyl-CoA (R01177, EC 2.3.1.9). Catalysed by acetyl-CoA C-acetyltransferase: phbA (DK63_1158), DK63_2430, DK63_2747.
Step 25: Butanoyl-CoA <=> Crotonoyl-CoA. Butanoyl-CoA + FAD <=> FADH2 + Crotonoyl-CoA (R01175, EC 1.3.8.1, 1.3.8.7). Catalysed by butyryl-CoA dehydrogenase: DK63_2428; acyl-CoA dehydrogenase: DK63_2750.
Step 26: Crotonoyl-CoA <=> (S)-3-Hydroxybutanoyl-CoA. (S)-3-Hydroxybutanoyl-CoA <=> Crotonoyl-CoA + H2O (R03026, EC 4.2.1.150, 4.2.1.17). Catalysed by enoyl-CoA hydratase: DK63_1546, DK63_2235, DK63_3046; short-chain-enoyl-CoA hydratase: DK63_1411; 3-hydroxyacyl-CoA dehydrogenase / enoyl-CoA hydratase / 3-hydroxybutyryl-CoA epimerase: DK63_2746.
Step 27: (S)-3-Hydroxybutanoyl-CoA <=> Acetoacetyl-CoA. (S)-3-Hydroxybutanoyl-CoA + NAD+ <=> Acetoacetyl-CoA + NADH + H+ (R01975, EC 1.1.1.35). Catalysed by 3-hydroxyacyl-CoA dehydrogenase / enoyl-CoA hydratase / 3-hydroxybutyryl-CoA epimerase: DK63_2746.
Step 28: Acetoacetyl-CoA <=> Acetyl-CoA. 2 Acetyl-CoA <=> CoA + Acetoacetyl-CoA (R00238, EC 2.3.1.9). Catalysed by acetyl-CoA C-acetyltransferase: phbA, DK63_2430, DK63_2747.

Reductive pentose phosphate cycle (Calvin cycle) (module M00165, partly present):
Step 1: CO2 + D-Ribulose 1,5-bisphosphate <=> 3-Phospho-D-glycerate. Reaction R00024. No gene is listed for this step.
Step 2: 3-Phospho-D-glycerate <=> 3-Phospho-D-glyceroyl phosphate. Reaction R01512 (DK63_1124), as in step 4 of module M00003.
Step 3: 3-Phospho-D-glyceroyl phosphate <=> D-Glyceraldehyde 3-phosphate. Reaction R01061 (gap), as in step 5 of module M00003.
Step 4: D-Glyceraldehyde 3-phosphate <=> Glycerone phosphate. Reaction R01015 (tpiA), as in step 6 of module M00003.
Step 5: D-Glyceraldehyde 3-phosphate + Glycerone phosphate <=> D-Fructose 1,6-bisphosphate. Reaction R01068 (fba), as in step 7 of module M00003.
Step 6: D-Fructose 1,6-bisphosphate <=> D-Fructose 6-phosphate. Reaction R00762 (DK63_2817, glpX), as in step 8 of module M00003.
Step 7: D-Fructose 6-phosphate + D-Glyceraldehyde 3-phosphate <=> D-Erythrose 4-phosphate + D-Xylulose 5-phosphate. Reaction R01067 (tkt), as in step 8 of module M00004.
Step 8: D-Erythrose 4-phosphate + Glycerone phosphate <=> Sedoheptulose 1,7-bisphosphate. Sedoheptulose 1,7-bisphosphate <=> Glycerone phosphate + D-Erythrose 4-phosphate (R01829, EC 4.1.2.13). Catalysed by fructose-bisphosphate aldolase, class II: fba.
Step 9: From the product of step 7: D-Erythrose 4-phosphate + D-Fructose 6-phosphate <=> Sedoheptulose 7-phosphate + D-Glyceraldehyde 3-phosphate. Reaction R08575 (fsa), as in step 7 of module M00004.
Step 10: From the product of step 8: Sedoheptulose 1,7-bisphosphate <=> Sedoheptulose 7-phosphate. Sedoheptulose 1,7-bisphosphate + H2O <=> Sedoheptulose 7-phosphate + Orthophosphate (R01845, EC 3.1.3.11, 3.1.3.37). Catalysed by fructose-1,6-bisphosphatase II / sedoheptulose-1,7-bisphosphatase: glpX.
Step 11: Sedoheptulose 7-phosphate + D-Glyceraldehyde 3-phosphate <=> D-Ribose 5-phosphate + D-Xylulose 5-phosphate. Reaction R01641 (tkt), as in step 6 of module M00004.
Step 12: D-Ribose 5-phosphate <=> D-Ribulose 5-phosphate. Reaction R01056 (rpiA), as in step 5 of module M00004.
Step 13: From the product of step 11: D-Xylulose 5-phosphate <=> D-Ribulose 5-phosphate. Reaction R01529 (rpe), as in step 4 of module M00004.
Step 14: D-Ribulose 5-phosphate <=> D-Ribulose 1,5-bisphosphate. Reaction R01523. No gene is listed for this step.

Cobalamin biosynthesis, anaerobic, uroporphyrinogen III => sirohydrochlorin => cobyrinate a,c-diamide (module M00924, partly present):
Step 1: Uroporphyrinogen III <=> Precorrin 2. 2 S-Adenosyl-L-methionine + Uroporphyrinogen III <=> 2 S-Adenosyl-L-homocysteine + Precorrin 2 (R03194, EC 2.1.1.107). Catalysed by uroporphyrin-III C-methyltransferase / precorrin-2 dehydrogenase / sirohydrochlorin ferrochelatase: cobA (DK63_1717); uroporphyrin-III C-methyltransferase: cobA (DK63_723).
Step 2: Precorrin 2 <=> Sirohydrochlorin. Precorrin 2 + NAD+ <=> Sirohydrochlorin + NADH + H+ (R03947, EC 1.3.1.76). Catalysed by uroporphyrin-III C-methyltransferase / precorrin-2 dehydrogenase / sirohydrochlorin ferrochelatase: cobA.
Step 3: Sirohydrochlorin <=> Cobalt-sirohydrochlorin. Reaction R05807. No gene is listed for this step.
Step 4: Cobalt-sirohydrochlorin <=> Cobalt-factor III. Cobalt-sirohydrochlorin + S-Adenosyl-L-methionine <=> Cobalt-factor III + S-Adenosyl-L-homocysteine (R05808, EC 2.1.1.151). Catalysed by precorrin-2/cobalt-factor-2 C20-methyltransferase: cobI (DK63_714).
Step 5: Cobalt-factor III <=> Cobalt-precorrin 4. S-Adenosyl-L-methionine + Cobalt-factor III + Reduced acceptor <=> S-Adenosyl-L-homocysteine + Cobalt-precorrin 4 + Acceptor (R11580, EC 2.1.1.272). Catalysed by precorrin-3B C17-methyltransferase / cobalt-factor III methyltransferase: DK63_728; cobalt-precorrin 5A hydrolase / cobalt-factor III methyltransferase / precorrin-3B C17-methyltransferase: cobJ (DK63_715).
Step 6: Cobalt-precorrin 4 <=> Cobalt-precorrin 5A. Cobalt-precorrin 4 + S-Adenosyl-L-methionine <=> Cobalt-precorrin 5A + S-Adenosyl-L-homocysteine (R05810, EC 2.1.1.271). Catalysed by precorrin-4/cobalt-precorrin-4 C11-methyltransferase: cobM (DK63_726).
Step 7: Cobalt-precorrin 5A <=> Cobalt-precorrin 5B. Cobalt-precorrin 5A + H2O <=> Cobalt-precorrin 5B + Acetaldehyde (R07772, EC 3.7.1.12). Catalysed by cobalt-precorrin 5A hydrolase / cobalt-factor III methyltransferase / precorrin-3B C17-methyltransferase: cobJ.
Step 8: Cobalt-precorrin 5B <=> Cobalt-precorrin 6. Cobalt-precorrin 5B + S-Adenosyl-L-methionine <=> Cobalt-precorrin 6 + S-Adenosyl-L-homocysteine (R07773, EC 2.1.1.195). Catalysed by cobalt-precorrin-5B (C1)-methyltransferase: DK63_725.
Step 9: Cobalt-precorrin 6 <=> Cobalt-dihydro-precorrin 6. Cobalt-precorrin 6 + NADH + H+ <=> Cobalt-dihydro-precorrin 6 + NAD+ (R05812, EC 1.3.1.106). Catalysed by precorrin-6A/cobalt-precorrin-6A reductase: DK63_727.
Step 10: Cobalt-dihydro-precorrin 6 <=> Cobalt-precorrin 7. Cobalt-dihydro-precorrin 6 + S-Adenosyl-L-methionine <=> Cobalt-precorrin 7 + S-Adenosyl-L-homocysteine + CO2 (R07774, EC 2.1.1.196). Catalysed by precorrin-6B C5,15-methyltransferase / cobalt-precorrin-6B C5,C15-methyltransferase: cbiT (DK63_711).
Step 11: Cobalt-precorrin 7 <=> Cobalt-precorrin 8. Cobalt-precorrin 7 + S-Adenosyl-L-methionine <=> Cobalt-precorrin 8 + S-Adenosyl-L-homocysteine (R07775, EC 2.1.1.289). Catalysed by precorrin-6B C5,15-methyltransferase / cobalt-precorrin-6B C5,C15-methyltransferase: cbiT.
Step 12: Cobalt-precorrin 8 <=> Cobyrinate (R05814, EC 5.4.99.60). Catalysed by precorrin-8X/cobalt-precorrin-8 methylmutase: DK63_713.
Step 13: Cobyrinate <=> Cob(II)yrinate a,c diamide. Cobyrinate + 2 L-Glutamine + 2 ATP + 2 H2O <=> Cob(II)yrinate a,c diamide + 2 L-Glutamate + 2 ADP + 2 Orthophosphate (R05815, EC 6.3.5.11). Catalysed by cobyrinic acid a,c-diamide synthase: cobB (DK63_722).

Heme biosynthesis, plants and bacteria, glutamate => heme (module M00121, partly present):
Step 1: L-Glutamate <=> L-Glutamyl-tRNA(Glu). tRNA(Glu) + L-Glutamate + ATP <=> L-Glutamyl-tRNA(Glu) + Diphosphate + AMP (R05578, EC 6.1.1.17). Catalysed by glutamyl-tRNA synthetase: gltX (DK63_454), gltX (DK63_583).
Step 2: L-Glutamyl-tRNA(Glu) <=> (S)-4-Amino-5-oxopentanoate. Reaction R04109. No gene is listed for this step.
Step 3: (S)-4-Amino-5-oxopentanoate <=> 5-Aminolevulinate. 5-Aminolevulinate <=> (S)-4-Amino-5-oxopentanoate (R02272, EC 5.4.3.8). Catalysed by glutamate-1-semialdehyde 2,1-aminomutase: DK63_2414, DK63_3023.
Step 4: 5-Aminolevulinate <=> Porphobilinogen. 2 5-Aminolevulinate <=> Porphobilinogen + 2 H2O (R00036, EC 4.2.1.24). Catalysed by porphobilinogen synthase: hemB (DK63_213).
Step 5: Porphobilinogen <=> Hydroxymethylbilane. 4 Porphobilinogen + H2O <=> Hydroxymethylbilane + 4 Ammonia (R00084, EC 2.5.1.61). Catalysed by hydroxymethylbilane synthase: hemC (DK63_1260).
Step 6: Hydroxymethylbilane <=> Uroporphyrinogen III. Hydroxymethylbilane <=> Uroporphyrinogen III + H2O (R03165, EC 4.2.1.75). Catalysed by uroporphyrinogen-III synthase: DK63_1259.
Step 7: Uroporphyrinogen III <=> Coproporphyrinogen III. Uroporphyrinogen III <=> Coproporphyrinogen III + 4 CO2 (R03197, EC 4.1.1.37). Catalysed by uroporphyrinogen decarboxylase: hemE (DK63_1433).
Step 8: Coproporphyrinogen III <=> Protoporphyrinogen IX. Coproporphyrinogen III + Oxygen <=> Protoporphyrinogen IX + 2 CO2 + 2 H2O (R03220, EC 1.3.3.3). Catalysed by coproporphyrinogen III oxidase: DK63_956. Alternatively: Coproporphyrinogen III + 2 S-Adenosyl-L-methionine <=> Protoporphyrinogen IX + 2 CO2 + 2 L-Methionine + 2 5'-Deoxyadenosine (R06895, EC 1.3.98.3). Catalysed by oxygen-independent coproporphyrinogen III oxidase: hemN (DK63_112), hemN (DK63_3149).
Step 9: Protoporphyrinogen IX <=> Protoporphyrin. Protoporphyrinogen IX + 3 Acceptor <=> Protoporphyrin + 3 Reduced acceptor (R12605, EC 1.3.99.-). Catalysed by protoporphyrinogen IX oxidase: DK63_1432.
Step 10: Protoporphyrin <=> Heme. Protoporphyrin + Fe2+ <=> Heme + 2 H+ (R00310, EC 4.98.1.1). Catalysed by protoporphyrin/coproporphyrin ferrochelatase: hemH (DK63_2101).

Cobalamin biosynthesis, aerobic, uroporphyrinogen III => precorrin 2 => cobyrinate a,c-diamide (module M00925, partly present):
Step 1: Uroporphyrinogen III <=> Precorrin 2. Reaction R03194 (cobA), as in step 1 of module M00924.
Step 2: Precorrin 2 <=> Precorrin 3A. S-Adenosyl-L-methionine + Precorrin 2 <=> S-Adenosyl-L-homocysteine + Precorrin 3A + H+ (R03948, EC 2.1.1.130). Catalysed by precorrin-2/cobalt-factor-2 C20-methyltransferase: cobI.
Step 3: Precorrin 3A <=> Precorrin 3B. Precorrin 3A + Oxygen + NADH + H+ <=> Precorrin 3B + NAD+ + H2O (R05217, EC 1.14.13.83). Catalysed by precorrin-3B synthase: cobG (DK63_712).
Step 4: Precorrin 3B <=> Precorrin 4. S-Adenosyl-L-methionine + Precorrin 3B <=> S-Adenosyl-L-homocysteine + Precorrin 4 (R05180, EC 2.1.1.131). Catalysed by precorrin-3B C17-methyltransferase / cobalt-factor III methyltransferase: DK63_728; cobalt-precorrin 5A hydrolase / cobalt-factor III methyltransferase / precorrin-3B C17-methyltransferase: cobJ.
Step 5: Precorrin 4 <=> Precorrin 5. S-Adenosyl-L-methionine + Precorrin 4 <=> S-Adenosyl-L-homocysteine + Precorrin 5 (R05181, EC 2.1.1.133). Catalysed by precorrin-4/cobalt-precorrin-4 C11-methyltransferase: cobM.
Step 6: Precorrin 5 <=> Precorrin 6X. Reaction R05219. No gene is listed for this step.
Step 7: Precorrin 6X <=> Precorrin 6Y. Precorrin 6Y + NADP+ <=> Precorrin 6X + NADPH + H+ (R05150, EC 1.3.1.54). Catalysed by precorrin-6A/cobalt-precorrin-6A reductase: DK63_727.
